Pathway: Carbon fixation in photosynthetic organisms - Enterobacter sp. N18-03635
KEGG pathway enb00710
Organism: Enterobacter sp. N18-03635 (Prokaryotes > Bacteria > Enterobacteria > Enterobacter)
Projected from a reference pathway through KEGG orthologs, so not all of it need apply to this organism.
Class: Metabolism > Energy metabolism

CAM (Crassulacean acid metabolism), dark (module M00168, complete in this genome)
Step 1: Phosphoenolpyruvate + CO2 => Oxaloacetate. Orthophosphate + Oxaloacetate <=> H2O + Phosphoenolpyruvate + CO2 (R00345, EC 4.1.1.31). Catalysed by phosphoenolpyruvate carboxylase: ELK40_22020.
Step 2: Oxaloacetate => (S)-Malate. (S)-Malate + NAD+ <=> Oxaloacetate + NADH + H+ (R00342, EC 1.1.1.37). Catalysed by malate dehydrogenase: ELK40_20295.

Reductive pentose phosphate cycle (Calvin cycle) (module M00165, partly present)
Step 1: CO2 + D-Ribulose 1,5-bisphosphate => 3-Phospho-D-glycerate. Reaction R00024. No gene is listed for this step.
Step 2: 3-Phospho-D-glycerate => 3-Phospho-D-glyceroyl phosphate. ATP + 3-Phospho-D-glycerate <=> ADP + 3-Phospho-D-glyceroyl phosphate (R01512, EC 2.7.2.3). Catalysed by phosphoglycerate kinase: ELK40_18945.
Step 3: 3-Phospho-D-glyceroyl phosphate => D-Glyceraldehyde 3-phosphate. D-Glyceraldehyde 3-phosphate + Orthophosphate + NAD+ <=> 3-Phospho-D-glyceroyl phosphate + NADH + H+ (R01061, EC 1.2.1.12). Catalysed by glyceraldehyde 3-phosphate dehydrogenase (phosphorylating): ELK40_09265, gap (ELK40_10955), gap (ELK40_13590).
Step 4: D-Glyceraldehyde 3-phosphate <=> Glycerone phosphate (R01015, EC 5.3.1.1). Catalysed by triosephosphate isomerase (TIM): ELK40_22165.
Step 5: D-Glyceraldehyde 3-phosphate + Glycerone phosphate => D-Fructose 1,6-bisphosphate. D-Fructose 1,6-bisphosphate <=> Glycerone phosphate + D-Glyceraldehyde 3-phosphate (R01068, EC 4.1.2.13). Catalysed by fructose-bisphosphate aldolase, class II: ELK40_18940, ELK40_02435; fructose-bisphosphate aldolase, class I: ELK40_15095.
Step 6: D-Fructose 1,6-bisphosphate => D-Fructose 6-phosphate. D-Fructose 1,6-bisphosphate + H2O <=> D-Fructose 6-phosphate + Orthophosphate (R00762, EC 3.1.3.11). Catalysed by fructose-1,6-bisphosphatase II: glpX (ELK40_22145); fructose-1,6-bisphosphatase I: ELK40_03040.
Step 7: D-Fructose 6-phosphate + D-Glyceraldehyde 3-phosphate <=> D-Erythrose 4-phosphate + D-Xylulose 5-phosphate (R01067, EC 2.2.1.1). Catalysed by transketolase: ELK40_15920, ELK40_15925, tkt (ELK40_16555), tkt (ELK40_18955).
Step 8: D-Erythrose 4-phosphate + Glycerone phosphate => Sedoheptulose 1,7-bisphosphate. Sedoheptulose 1,7-bisphosphate <=> Glycerone phosphate + D-Erythrose 4-phosphate (R01829, EC 4.1.2.13). Catalysed by fructose-bisphosphate aldolase, class II: ELK40_18940, ELK40_02435; fructose-bisphosphate aldolase, class I: ELK40_15095.
Step 9: From the product of step 7: D-Erythrose 4-phosphate + D-Fructose 6-phosphate => Sedoheptulose 7-phosphate + D-Glyceraldehyde 3-phosphate. Sedoheptulose 7-phosphate + D-Glyceraldehyde 3-phosphate <=> D-Erythrose 4-phosphate + D-Fructose 6-phosphate (R08575, EC 2.2.1.2). Catalysed by transaldolase: tal (ELK40_16550), tal (ELK40_03980).
Step 10: From the product of step 8: Sedoheptulose 1,7-bisphosphate => Sedoheptulose 7-phosphate. Reaction R01845. No gene is listed for this step.
Step 11: Sedoheptulose 7-phosphate + D-Glyceraldehyde 3-phosphate <=> D-Ribose 5-phosphate + D-Xylulose 5-phosphate (R01641, EC 2.2.1.1). Catalysed by transketolase: ELK40_15920, ELK40_15925, tkt.
Step 12: D-Ribose 5-phosphate <=> D-Ribulose 5-phosphate (R01056, EC 5.3.1.6). Catalysed by ribose 5-phosphate isomerase A: rpiA (ELK40_18915).
Step 13: From the product of step 11: D-Xylulose 5-phosphate => D-Ribulose 5-phosphate. D-Ribulose 5-phosphate <=> D-Xylulose 5-phosphate (R01529, EC 5.1.3.1). Catalysed by ribulose-phosphate 3-epimerase: ELK40_20915.
Step 14: D-Ribulose 5-phosphate => D-Ribulose 1,5-bisphosphate. ATP + D-Ribulose 5-phosphate <=> ADP + D-Ribulose 1,5-bisphosphate (R01523, EC 2.7.1.19). Catalysed by phosphoribulokinase: ELK40_20835.

Further reactions
Oxaloacetate => Phosphoenolpyruvate. ATP + Oxaloacetate <=> ADP + Phosphoenolpyruvate + CO2 (R00341, EC 4.1.1.49). Catalysed by phosphoenolpyruvate carboxykinase (ATP): pckA (ELK40_21005).
(S)-Malate <=> Pyruvate + CO2. (S)-Malate + NADP+ <=> Pyruvate + CO2 + NADPH + H+ (R00216, EC 1.1.1.40). Catalysed by malate dehydrogenase (oxaloacetate-decarboxylating)(NADP+): ELK40_16545.

Modules complete in this genome
CAM (Crassulacean acid metabolism), dark (M00168)
